Azotobacter vinelandii CA6 (jmcamza/biotech-strains-gems): Membrane Lipid Metabolism
Organism: Azotobacter vinelandii CA6
49 reactions and 30 genes.
The model file names no subsystems; reactions are grouped by the subsystem or pathway that their identifiers have in BiGG, VMH, KEGG or MetaCyc, so a group may be only a fragment of its pathway.

1. Acyl-CoA dehydrogenase (butanoyl-CoA) (ACOAD1f), EC 1.3.99.3
   Butanoyl-CoA + Flavin adenine dinucleotide oxidized <=> Crotonoyl-CoA + Flavin adenine dinucleotide reduced  (cytosol)
   Genes: ACZ5DL_RS18665 [WP_012699722_1] or ACZ5DL_RS16420 [WP_012700180_1] or ACZ5DL_RS15485 [WP_012700361_1] or ACZ5DL_RS08895 [WP_012701697_1] or ACZ5DL_RS02020 [WP_012703066_1] or ACZ5DL_RS19295 [WP_041806925_1]

2. 3-hydroxyacyl-CoA dehydratase (3-hydroxybutanoyl-CoA) (ECOAH1), EC 4.2.1.55
   (S)-3-Hydroxybutanoyl-CoA <=> Crotonoyl-CoA + H2O  (cytosol)
   Genes: ACZ5DL_RS18650 [WP_012699725_1] or fadB [WP_012700079_1] or fadB [WP_012700269_1] or ACZ5DL_RS15500 [WP_012700358_1]

3. Acyl-CoA dehydrogenase (hexanoyl-CoA) (ACOAD2f), EC 1.3.99.3
   Flavin adenine dinucleotide oxidized + Hexanoyl-CoA (n-C6:0CoA) <=> Flavin adenine dinucleotide reduced + Trans-Hex-2-enoyl-CoA  (cytosol)
   Genes: ACZ5DL_RS18665 [WP_012699722_1] or ACZ5DL_RS16420 [WP_012700180_1] or ACZ5DL_RS15485 [WP_012700361_1] or ACZ5DL_RS08895 [WP_012701697_1] or ACZ5DL_RS02020 [WP_012703066_1] or ACZ5DL_RS19295 [WP_041806925_1]

4. 3-hydroxyacyl-CoA dehydratase (3-hydroxyhexanoyl-CoA) (ECOAH2), EC 4.2.1.74
   (S)-3-Hydroxyhexanoyl-CoA <=> H2O + Trans-Hex-2-enoyl-CoA  (cytosol)
   Genes: ACZ5DL_RS18650 [WP_012699725_1] or fadB [WP_012700079_1] or fadB [WP_012700269_1] or ACZ5DL_RS17330 [WP_041807517_1]

5. Acyl-CoA dehydrogenase (octanoyl-CoA) (ACOAD3f), EC 1.3.99.3
   Flavin adenine dinucleotide oxidized + Octanoyl-CoA (n-C8:0CoA) <=> Flavin adenine dinucleotide reduced + Trans-Oct-2-enoyl-CoA  (cytosol)
   Genes: ACZ5DL_RS16420 [WP_012700180_1] or ACZ5DL_RS15485 [WP_012700361_1] or ACZ5DL_RS08895 [WP_012701697_1] or ACZ5DL_RS02020 [WP_012703066_1] or ACZ5DL_RS19295 [WP_041806925_1]

6. 3-hydroxyacyl-CoA dehydratase (3-hydroxyoctanoyl-CoA) (ECOAH3), EC 4.2.1.74
   (S)-3-Hydroxyoctanoyl-CoA <=> H2O + Trans-Oct-2-enoyl-CoA  (cytosol)
   Genes: ACZ5DL_RS18650 [WP_012699725_1] or fadB [WP_012700079_1] or fadB [WP_012700269_1] or ACZ5DL_RS17330 [WP_041807517_1]

7. Acyl-CoA dehydrogenase (dodecanoyl-CoA) (ACOAD5f), EC 1.3.99.3
   Dodecanoyl-CoA (n-C12:0CoA) + Flavin adenine dinucleotide oxidized => Trans-Dodec-2-enoyl-CoA + Flavin adenine dinucleotide reduced  (cytosol)
   Genes: ACZ5DL_RS16420 [WP_012700180_1] or ACZ5DL_RS15485 [WP_012700361_1] or ACZ5DL_RS08895 [WP_012701697_1] or ACZ5DL_RS02020 [WP_012703066_1] or ACZ5DL_RS19295 [WP_041806925_1]

8. 3-hydroxyacyl-CoA dehydratase (3-hydroxydodecanoyl-CoA) (ECOAH5), EC 4.2.1.74
   (S)-3-Hydroxydodecanoyl-CoA <=> Trans-Dodec-2-enoyl-CoA + H2O  (cytosol)
   Genes: ACZ5DL_RS18650 [WP_012699725_1] or fadB [WP_012700079_1] or fadB [WP_012700269_1]

9. Acyl-CoA dehydrogenase (tetradecanoyl-CoA) (ACOAD6f), EC 1.3.99.3
   Flavin adenine dinucleotide oxidized + Tetradecanoyl-CoA (n-C14:0CoA) <=> Flavin adenine dinucleotide reduced + Trans-Tetradec-2-enoyl-CoA  (cytosol)
   Genes: ACZ5DL_RS16420 [WP_012700180_1] or ACZ5DL_RS15485 [WP_012700361_1] or ACZ5DL_RS08895 [WP_012701697_1] or ACZ5DL_RS02020 [WP_012703066_1] or ACZ5DL_RS19295 [WP_041806925_1]

10. 3-cis-2-trans-enoyl-CoA isomerase (CTECOAI6), EC 5.3.3.8
   Tetradecenoyl-CoA (n-C14:1CoA) <=> Trans-Tetradec-2-enoyl-CoA  (cytosol)
   Genes: fadB [WP_012700269_1] or WP_012701019.1

11. 3-hydroxyacyl-CoA dehydratase (3-hydroxytetradecanoyl-CoA) (ECOAH6), EC 4.2.1.74
   (S)-3-Hydroxytetradecanoyl-CoA <=> H2O + Trans-Tetradec-2-enoyl-CoA  (cytosol)
   Genes: ACZ5DL_RS18650 [WP_012699725_1] or fadB [WP_012700079_1] or fadB [WP_012700269_1] or ACZ5DL_RS17330 [WP_041807517_1]

12. Acyl-CoA dehydrogenase (octadecanoyl-CoA) (ACOAD8f)
   Flavin adenine dinucleotide oxidized + Stearoyl-CoA (n-C18:0CoA) <=> Flavin adenine dinucleotide reduced + Trans-Octadec-2-enoyl-CoA  (cytosol)
   Genes: ACZ5DL_RS15485 [WP_012700361_1] or ACZ5DL_RS08895 [WP_012701697_1] or ACZ5DL_RS02020 [WP_012703066_1] or ACZ5DL_RS19295 [WP_041806925_1]

13. 3-cis-2-trans-enoyl-CoA isomerase (CTECOAI8), EC 5.3.3.8
   Octadecenoyl-CoA (n-C18:1CoA) <=> Trans-Octadec-2-enoyl-CoA  (cytosol)
   Genes: fadB [WP_012700269_1] or WP_012701019.1

14. 3-hydroxyacyl-CoA dehydratase (3-hydroxyoctadecanoyl-CoA) (ECOAH8), EC 4.2.1.134
   (S)-3-Hydroxyoctadecanoyl-CoA <=> H2O + Trans-Octadec-2-enoyl-CoA  (cytosol)
   Genes: fadB [WP_012700269_1]

15. 3-cis-2-trans-enoyl-CoA isomerase (CTECOAI7), EC 5.3.3.8
   Hexadecenoyl-CoA (n-C16:1CoA) <=> Trans-Hexadec-2-enoyl-CoA  (cytosol)
   Genes: fadB [WP_012700269_1] or WP_012701019.1

16. Acyl-CoA dehydrogenase (hexadecanoyl-CoA) (ACOAD7f), EC 1.3.99.3
   Flavin adenine dinucleotide oxidized + Palmitoyl-CoA (n-C16:0CoA) <=> Flavin adenine dinucleotide reduced + Trans-Hexadec-2-enoyl-CoA  (cytosol)
   Genes: ACZ5DL_RS16420 [WP_012700180_1] or ACZ5DL_RS15485 [WP_012700361_1] or ACZ5DL_RS08895 [WP_012701697_1] or ACZ5DL_RS02020 [WP_012703066_1] or ACZ5DL_RS19295 [WP_041806925_1]

17. 3-hydroxyacyl-CoA dehydratase (3-hydroxyhexadecanoyl-CoA) (ECOAH7), EC 4.2.1.74
   (S)-3-Hydroxyhexadecanoyl-CoA <=> H2O + Trans-Hexadec-2-enoyl-CoA  (cytosol)
   Genes: ACZ5DL_RS18650 [WP_012699725_1] or fadB [WP_012700079_1] or fadB [WP_012700269_1] or ACZ5DL_RS17330 [WP_041807517_1]

18. Acetyl-CoA C-acetyltransferase (ACACT1r), EC 2.3.1.9
   2 Acetyl-CoA <=> Acetoacetyl-CoA + Coenzyme A  (cytosol)
   Genes: bktB [WP_012700268_1] or ACZ5DL_RS15495 [WP_012700359_1] or ACZ5DL_RS13235 [WP_012700814_1] or ACZ5DL_RS12590 [WP_012700950_1] or ACZ5DL_RS24020 [WP_012703589_1]

19. 3-hydroxyacyl-CoA dehydrogenase (acetoacetyl-CoA) (HACD1), EC 1.1.1.35
   Acetoacetyl-CoA + H+ + Nicotinamide adenine dinucleotide - reduced <=> (S)-3-Hydroxybutanoyl-CoA + Nicotinamide adenine dinucleotide  (cytosol)
   Genes: fadB [WP_012700269_1] or ACZ5DL_RS11835 [WP_012701098_1]

20. 3-hydroxyacyl-CoA dehydrogenase (acetoacetyl-CoA) (HACD1i), EC 1.1.1.35
   (S)-3-Hydroxybutanoyl-CoA + Nicotinamide adenine dinucleotide => Acetoacetyl-CoA + H+ + Nicotinamide adenine dinucleotide - reduced  (cytosol)
   Genes: ACZ5DL_RS20155 [WP_012699407_1] or fadB [WP_012700079_1] or fadB [WP_012700269_1] or ACZ5DL_RS15500 [WP_012700358_1] or WP_012701019.1

21. 3-ketoacyl-CoA thiolase (KAT1), EC 2.3.1.9
   Acetoacetyl-CoA + Coenzyme A => 2 Acetyl-CoA  (cytosol)
   Genes: ACZ5DL_RS20150 [WP_012699408_1] or fadA [WP_012700080_1]

22. Acetyl-CoA C-acyltransferase (butanoyl-CoA) (r) (ACACT2r), EC 2.3.1.9
   Acetyl-CoA + Butanoyl-CoA <=> 3-Oxohexanoyl-CoA + Coenzyme A  (cytosol)
   Genes: bktB [WP_012700268_1]

23. 3-hydroxyacyl-CoA dehydrogenase (3-oxohexanoyl-CoA) (HACD2), EC 1.1.1.35
   3-Oxohexanoyl-CoA + H+ + Nicotinamide adenine dinucleotide - reduced <=> (S)-3-Hydroxyhexanoyl-CoA + Nicotinamide adenine dinucleotide  (cytosol)
   Genes: fadB [WP_012700269_1] or ACZ5DL_RS11835 [WP_012701098_1]

24. 3-hydroxyacyl-CoA dehydrogenase (3-oxohexanoyl-CoA) (HACD2i), EC 1.1.1.35
   (S)-3-Hydroxyhexanoyl-CoA + Nicotinamide adenine dinucleotide => 3-Oxohexanoyl-CoA + H+ + Nicotinamide adenine dinucleotide - reduced  (cytosol)
   Genes: ACZ5DL_RS20155 [WP_012699407_1] or fadB [WP_012700079_1] or fadB [WP_012700269_1] or WP_012701019.1

25. Acetyl-CoA C-acyltransferase (hexanoyl-CoA) (r) (ACACT3r), EC 2.3.1.9
   Acetyl-CoA + Hexanoyl-CoA (n-C6:0CoA) <=> 3-Oxooctanoyl-CoA + Coenzyme A  (cytosol)
   Genes: bktB [WP_012700268_1]

26. 3-hydroxyacyl-CoA dehydrogenase (3-oxooctanoyl-CoA) (HACD3), EC 1.1.1.35
   3-Oxooctanoyl-CoA + H+ + Nicotinamide adenine dinucleotide - reduced <=> (S)-3-Hydroxyoctanoyl-CoA + Nicotinamide adenine dinucleotide  (cytosol)
   Genes: fadB [WP_012700269_1] or ACZ5DL_RS11835 [WP_012701098_1]

27. 3-hydroxyacyl-CoA dehydrogenase (3-oxooctanoyl-CoA) (HACD3i), EC 1.1.1.35
   (S)-3-Hydroxyoctanoyl-CoA + Nicotinamide adenine dinucleotide => 3-Oxooctanoyl-CoA + H+ + Nicotinamide adenine dinucleotide - reduced  (cytosol)
   Genes: ACZ5DL_RS20155 [WP_012699407_1] or fadB [WP_012700079_1] or fadB [WP_012700269_1] or WP_012701019.1

28. Acetyl-CoA C-acyltransferase (octanoyl-CoA) (r) (ACACT4r), EC 2.3.1.9
   Acetyl-CoA + Octanoyl-CoA (n-C8:0CoA) <=> 3-Oxodecanoyl-CoA + Coenzyme A  (cytosol)
   Genes: bktB [WP_012700268_1]

29. 3-hydroxyacyl-CoA dehydrogenase (3-oxodecanoyl-CoA) (HACD4), EC 1.1.1.35
   3-Oxodecanoyl-CoA + H+ + Nicotinamide adenine dinucleotide - reduced <=> (S)-3-Hydroxydecanoyl-CoA + Nicotinamide adenine dinucleotide  (cytosol)
   Genes: fadB [WP_012700269_1] or ACZ5DL_RS11835 [WP_012701098_1]

30. 3-hydroxyacyl-CoA dehydratase (3-hydroxydecanoyl-CoA) (ECOAH4), EC 4.2.1.74
   (S)-3-Hydroxydecanoyl-CoA <=> Trans-Dec-2-enoyl-CoA + H2O  (cytosol)
   Genes: ACZ5DL_RS18650 [WP_012699725_1] or fadB [WP_012700079_1] or fadB [WP_012700269_1] or ACZ5DL_RS17330 [WP_041807517_1]

31. Acyl-CoA dehydrogenase (decanoyl-CoA) (ACOAD4f), EC 1.3.99.3
   Decanoyl-CoA (n-C10:0CoA) + Flavin adenine dinucleotide oxidized <=> Trans-Dec-2-enoyl-CoA + Flavin adenine dinucleotide reduced  (cytosol)
   Genes: ACZ5DL_RS16420 [WP_012700180_1] or ACZ5DL_RS15485 [WP_012700361_1] or ACZ5DL_RS08895 [WP_012701697_1] or ACZ5DL_RS02020 [WP_012703066_1] or ACZ5DL_RS19295 [WP_041806925_1]

32. 3-hydroxyacyl-CoA dehydrogenase (3-oxodecanoyl-CoA) (HACD4i), EC 1.1.1.35
   (S)-3-Hydroxydecanoyl-CoA + Nicotinamide adenine dinucleotide => 3-Oxodecanoyl-CoA + H+ + Nicotinamide adenine dinucleotide - reduced  (cytosol)
   Genes: ACZ5DL_RS20155 [WP_012699407_1] or fadB [WP_012700079_1] or fadB [WP_012700269_1] or WP_012701019.1

33. Acetyl-CoA C-acyltransferase (dodecanoyl-CoA) (r) (ACACT6r), EC 2.3.1.9
   Acetyl-CoA + Dodecanoyl-CoA (n-C12:0CoA) <=> 3-Oxotetradecanoyl-CoA + Coenzyme A  (cytosol)
   Genes: bktB [WP_012700268_1]

34. 3-hydroxyacyl-CoA dehydrogenase (3-oxotetradecanoyl-CoA) (HACD6), EC 1.1.1.35
   3-Oxotetradecanoyl-CoA + H+ + Nicotinamide adenine dinucleotide - reduced <=> (S)-3-Hydroxytetradecanoyl-CoA + Nicotinamide adenine dinucleotide  (cytosol)
   Genes: fadB [WP_012700269_1] or ACZ5DL_RS11835 [WP_012701098_1]

35. 3-hydroxyacyl-CoA dehydrogenase (3-oxotetradecanoyl-CoA) (HACD6i), EC 1.1.1.35
   (S)-3-Hydroxytetradecanoyl-CoA + Nicotinamide adenine dinucleotide => 3-Oxotetradecanoyl-CoA + H+ + Nicotinamide adenine dinucleotide - reduced  (cytosol)
   Genes: ACZ5DL_RS20155 [WP_012699407_1] or fadB [WP_012700079_1] or fadB [WP_012700269_1] or WP_012701019.1

36. Acetyl-CoA C-acyltransferase (tetradecanoyl-CoA) (r) (ACACT7r), EC 2.3.1.9
   Acetyl-CoA + Tetradecanoyl-CoA (n-C14:0CoA) <=> 3-Oxohexadecanoyl-CoA + Coenzyme A  (cytosol)
   Genes: bktB [WP_012700268_1]

37. 3-hydroxyacyl-CoA dehydrogenase (3-oxohexadecanoyl-CoA) (HACD7), EC 1.1.1.35
   3-Oxohexadecanoyl-CoA + H+ + Nicotinamide adenine dinucleotide - reduced <=> (S)-3-Hydroxyhexadecanoyl-CoA + Nicotinamide adenine dinucleotide  (cytosol)
   Genes: fadB [WP_012700269_1] or ACZ5DL_RS11835 [WP_012701098_1]

38. 3-hydroxyacyl-CoA dehydrogenase (3-oxohexadecanoyl-CoA) (HACD7i), EC 1.1.1.35
   (S)-3-Hydroxyhexadecanoyl-CoA + Nicotinamide adenine dinucleotide => 3-Oxohexadecanoyl-CoA + H+ + Nicotinamide adenine dinucleotide - reduced  (cytosol)
   Genes: ACZ5DL_RS20155 [WP_012699407_1] or fadB [WP_012700079_1] or fadB [WP_012700269_1] or WP_012701019.1

39. Acetyl-CoA acyltransferase (hexadecanoyl-CoA), (r) (ACACT8r)
   3-Oxooctadecanoyl-CoA + Coenzyme A <=> Acetyl-CoA + Palmitoyl-CoA (n-C16:0CoA)  (cytosol)
   Genes: bktB [WP_012700268_1]

40. Acetyl-CoA carboxylase (ACCOAC), EC 6.4.1.2
   Acetyl-CoA + ATP + Bicarbonate => ADP + H+ + Malonyl-CoA + Phosphate  (cytosol)
   Genes: accC [WP_012699370_1] and accB [WP_012699371_1] and accD [WP_012701948_1] and ACZ5DL_RS05385 [WP_012702398_1]

41. Malonyl-CoA-ACP transacylase (MCOATA), EC 2.3.1.86
   Acyl carrier protein + Malonyl-CoA <=> Coenzyme A + Malonyl-[acyl-carrier protein]  (cytosol)
   Genes: fabD [WP_012700124_1] or ACZ5DL_RS09880 [WP_012701499_1] or (acpP [WP_003283670_1] and ACZ5DL_RS09880 [WP_012701499_1])

42. Beta-ketoacyl-ACP synthase (KAS14), EC 2.3.1.86
   Acetyl-ACP + H+ + Malonyl-[acyl-carrier protein] => Acyl carrier protein + Acetoacetyl-ACP + CO2  (cytosol)
   Genes: fabB [WP_012701462_1]

43. Acetyl-CoA ACP transacylase (ACOATA), EC 2.3.1.86
   Acyl carrier protein + Acetyl-CoA <=> Acetyl-ACP + Coenzyme A  (cytosol)
   Genes: fabB [WP_012701462_1]

44. Malonyl-ACP decarboxylase (MACPD), EC 4.1.1.87
   H+ + Malonyl-[acyl-carrier protein] => Acetyl-ACP + CO2  (cytosol)
   Genes: fabB [WP_012701462_1] or (ACZ5DL_RS18820 [WP_012699686_1] and mdcE [WP_012699687_1])

45. Acetyl-CoA C-acyltransferase (decanoyl-CoA) (r) (ACACT5r), EC 2.3.1.9
   3-Oxododecanoyl-CoA + Coenzyme A => Acetyl-CoA + Decanoyl-CoA (n-C10:0CoA)  (cytosol)
   Genes: bktB [WP_012700268_1]

46. 3-hydroxyacyl-CoA dehydrogenase (3-oxododecanoyl-CoA) (HACD5), EC 1.1.1.35
   3-Oxododecanoyl-CoA + H+ + Nicotinamide adenine dinucleotide - reduced <=> (S)-3-Hydroxydodecanoyl-CoA + Nicotinamide adenine dinucleotide  (cytosol)
   Genes: fadB [WP_012700269_1] or ACZ5DL_RS11835 [WP_012701098_1]

47. 3-hydroxyacyl-CoA dehydrogenase (3-oxododecanoyl-CoA) (HACD5i), EC 1.1.1.35
   (S)-3-Hydroxydodecanoyl-CoA + Nicotinamide adenine dinucleotide => 3-Oxododecanoyl-CoA + H+ + Nicotinamide adenine dinucleotide - reduced  (cytosol)
   Genes: ACZ5DL_RS20155 [WP_012699407_1] or fadB [WP_012700079_1] or fadB [WP_012700269_1] or WP_012701019.1

48. 3-hydroxyacyl-CoA dehydrogenase (3-oxooctadecanoyl-CoA), peroxisomal (HACD8), EC 1.1.1.35
   3-Oxooctadecanoyl-CoA + H+ + Nicotinamide adenine dinucleotide - reduced <=> (S)-3-Hydroxyoctadecanoyl-CoA + Nicotinamide adenine dinucleotide  (cytosol)
   Genes: fadB [WP_012700269_1] or ACZ5DL_RS11835 [WP_012701098_1]

49. 3-hydroxyacyl-CoA dehydrogenase (3-oxooctadecanoyl-CoA) (HACD8i), EC 1.1.1.35
   (S)-3-Hydroxyoctadecanoyl-CoA + Nicotinamide adenine dinucleotide => 3-Oxooctadecanoyl-CoA + H+ + Nicotinamide adenine dinucleotide - reduced  (cytosol)
   Genes: fadB [WP_012700269_1] or WP_012701019.1

Genes: bktB, ACZ5DL_RS15495, ACZ5DL_RS13235, ACZ5DL_RS12590, ACZ5DL_RS24020, accC, accB, accD, ACZ5DL_RS05385, ACZ5DL_RS18665, ACZ5DL_RS16420, ACZ5DL_RS15485, ACZ5DL_RS08895, ACZ5DL_RS02020, ACZ5DL_RS19295, fabB, fadB, WP_012701019.1, ACZ5DL_RS18650, ACZ5DL_RS15500, ACZ5DL_RS17330, ACZ5DL_RS11835, ACZ5DL_RS20155, ACZ5DL_RS20150, fadA, ACZ5DL_RS18820, mdcE, fabD, ACZ5DL_RS09880, acpP